AGORA2 Salmonella enterica subsp enterica serovar Agona str 24 H 04: Primary amine metabolism
Organism: Salmonella enterica subsp enterica serovar Agona str 24 H 04
3 reactions and 3 genes.

- p-Hydroxyphenylethanolamine ⇌ (4-hydroxyphenyl)acetaldehyde + Ammonium in the cytosol. Octopamine hydro-lyase (deaminating), encoded by WP_001530644.1 or SA24_RS15320.
- Flavin adenine dinucleotide oxidized + Water + trimethylamine → Flavin adenine dinucleotide reduced + proton + Trimethylamine N-oxide in the cytosol. NADH:trimethylamine-N-oxide oxidoreductase, irreversible, encoded by SA24_RS26420.
- 2 proton + Nicotinamide adenine dinucleotide - reduced + Trimethylamine N-oxide → Water + Nicotinamide adenine dinucleotide + trimethylamine in the cytosol. NADH:trimethylamine-N-oxide oxidorductase, irreversible, encoded by SA24_RS26420.

Genes: SA24_RS26420, WP_001530644.1, SA24_RS15320